Valine, leucine and isoleucine degradation in an organism or community that the file does not name
Subsystem of 2014_05_23_model (marichards/methanococcus), a genome-scale metabolic model of an organism or community that the file does not name. It holds 3 reactions and 1 gene.
The model file names no subsystems; reactions are grouped by the subsystem or pathway that their identifiers have in BiGG, VMH, KEGG or MetaCyc, so a group may be only a fragment of its pathway.

- 2-Oxoglutarate + L-Leucine ⇌ L-Glutamate + 4MOP in the cytosol. L-Leucine:2-oxoglutarate aminotransferase (EC 2.6.1.42, 2.6.1.6, 2.6.1.67), encoded by mmp0132.
- 2-Oxoglutarate + L-Isoleucine ⇌ L-Glutamate + 3MOP in the cytosol. L-Isoleucine:2-oxoglutarate aminotransferase (EC 2.6.1.42), encoded by mmp0132.
- 2-Oxoglutarate + L-Valine ⇌ 3-Methyl-2-oxobutanoate + L-Glutamate in the cytosol. L-Valine:2-oxoglutarate aminotransferase (EC 2.6.1.42, 2.6.1.6), encoded by mmp0132.